A KEGG organism pathway
Organism: Clostridium botulinum A3 Loch Maree (Prokaryotes > Bacteria > Clostridia > Clostridium)
Genes are placed on KEGG's reference pathway by orthology. The organism may not use every step.

[Reaction sequence 1]
(1) D-Fructose 6-phosphate => D-Glucosamine 6-phosphate. L-Glutamine + D-Fructose 6-phosphate <=> L-Glutamate + D-Glucosamine 6-phosphate (R00768, EC 2.6.1.16). Catalysed by glutamine---fructose-6-phosphate transaminase (isomerizing): glmS (CLK_2853).
(2) D-Glucosamine 6-phosphate => alpha-D-Glucosamine 1-phosphate. alpha-D-Glucosamine 1-phosphate <=> D-Glucosamine 6-phosphate (R02060, EC 5.4.2.10). Catalysed by phosphoglucosamine mutase: glmM (CLK_2863).
(3) alpha-D-Glucosamine 1-phosphate => N-Acetyl-alpha-D-glucosamine 1-phosphate. Acetyl-CoA + alpha-D-Glucosamine 1-phosphate <=> CoA + N-Acetyl-alpha-D-glucosamine 1-phosphate (R05332, EC 2.3.1.157). Catalysed by bifunctional UDP-N-acetylglucosamine pyrophosphorylase / glucosamine-1-phosphate N-acetyltransferase: glmU (CLK_3014).
(4) N-Acetyl-alpha-D-glucosamine 1-phosphate => UDP-N-acetyl-alpha-D-glucosamine. UTP + N-Acetyl-alpha-D-glucosamine 1-phosphate <=> Diphosphate + UDP-N-acetyl-alpha-D-glucosamine (R00416, EC 2.7.7.23). Catalysed by bifunctional UDP-N-acetylglucosamine pyrophosphorylase / glucosamine-1-phosphate N-acetyltransferase: glmU.
(5) UDP-N-acetyl-alpha-D-glucosamine => UDP-N-acetyl-3-(1-carboxyvinyl)-D-glucosamine. Phosphoenolpyruvate + UDP-N-acetyl-alpha-D-glucosamine <=> UDP-N-acetyl-3-(1-carboxyvinyl)-D-glucosamine + Orthophosphate (R00660, EC 2.5.1.7). Catalysed by UDP-N-acetylglucosamine 1-carboxyvinyltransferase: murA (CLK_3035), murA (CLK_3334).
(6) UDP-N-acetyl-3-(1-carboxyvinyl)-D-glucosamine => UDP-N-acetylmuramate. UDP-N-acetylmuramate + NAD+ <=> UDP-N-acetyl-3-(1-carboxyvinyl)-D-glucosamine + NADH + H+ (R03191, EC 1.3.1.98). Catalysed by UDP-N-acetylmuramate dehydrogenase: murB (CLK_2810). Alternatively: UDP-N-acetylmuramate + NADP+ <=> UDP-N-acetyl-3-(1-carboxyvinyl)-D-glucosamine + NADPH + H+ (R03192, EC 1.3.1.98). Catalysed by UDP-N-acetylmuramate dehydrogenase: murB.

[Reaction sequence 2]
(1) alpha-D-Glucose => alpha-D-Glucose 6-phosphate. ATP + alpha-D-Glucose <=> ADP + alpha-D-Glucose 6-phosphate (R01786, EC 2.7.1.2). Catalysed by glucokinase: CLK_1066.
(2) alpha-D-Glucose 6-phosphate => D-Glucose 1-phosphate. D-Glucose 1-phosphate <=> alpha-D-Glucose 6-phosphate (R00959, EC 5.4.2.2). Catalysed by phosphoglucomutase: CLK_2509, CLK_3103.
(3) D-Glucose 1-phosphate => UDP-glucose. UTP + D-Glucose 1-phosphate <=> Diphosphate + UDP-glucose (R00289, EC 2.7.7.9). Catalysed by UTP--glucose-1-phosphate uridylyltransferase: galU (CLK_2507).

[Reaction sequence 3]
(1) UDP-glucose <=> UDP-alpha-D-galactose (R00291, EC 5.1.3.2). Catalysed by UDP-glucose 4-epimerase: CLK_1548, CLK_2066, galE (CLK_2164).
(2) UDP-alpha-D-galactose <=> UDP-alpha-D-galactofuranose (R00505, EC 5.4.99.9). Catalysed by UDP-galactopyranose mutase: glf (CLK_2072).

[Reaction sequence 4 (genes listed for only part of it)]
(1) UDP-N-acetyl-alpha-D-glucosamine => UDP-N-acetyl-2-amino-2-deoxy-D-glucuronate. UDP-N-acetyl-alpha-D-glucosamine + 2 NAD+ + H2O <=> UDP-N-acetyl-2-amino-2-deoxy-D-glucuronate + 2 NADH + 2 H+ (R00421, EC 1.1.1.136). Catalysed by UDP-N-acetyl-D-glucosamine dehydrogenase: CLK_2502.
(2) UDP-N-acetyl-2-amino-2-deoxy-D-glucuronate => UDP-2-acetamido-2-deoxy-alpha-D-ribo-hex-3-uluronate. UDP-N-acetyl-2-amino-2-deoxy-D-glucuronate + NAD+ <=> UDP-2-acetamido-2-deoxy-alpha-D-ribo-hex-3-uluronate + NADH + H+ (R10140, EC 1.1.1.335). Catalysed by UDP-N-acetyl-2-amino-2-deoxyglucuronate dehydrogenase: CLK_2501.
(3) UDP-2-acetamido-2-deoxy-alpha-D-ribo-hex-3-uluronate => UDP-2-acetamido-3-amino-2,3-dideoxy-alpha-D-glucuronate. Reaction R10141. No gene is listed for this step.
(4) UDP-2-acetamido-3-amino-2,3-dideoxy-alpha-D-glucuronate => UDP-2,3-diacetamido-2,3-dideoxy-alpha-D-glucuronate. Reaction R10100. No gene is listed for this step.
(5) UDP-2,3-diacetamido-2,3-dideoxy-alpha-D-glucuronate <=> UDP-2,3-diacetamido-2,3-dideoxy-alpha-D-mannuronate (R09600, EC 5.1.3.23). Catalysed by UDP-GlcNAc3NAcA epimerase: CLK_2494.

[Reaction sequence 5 (genes listed for only part of it)]
(1) D-Fructose 6-phosphate <=> D-Mannose 6-phosphate. D-Mannose 6-phosphate <=> D-Fructose 6-phosphate (R00772, EC 5.3.1.8). Catalysed by mannose-6-phosphate isomerase: manA (CLK_3603).
(2) D-Mannose 6-phosphate => D-Mannose 1-phosphate. Reaction R01818. No gene is listed for this step.
(3) D-Mannose 1-phosphate => GDP-mannose. GTP + D-Mannose 1-phosphate <=> Diphosphate + GDP-mannose (R00885, EC 2.7.7.13). Catalysed by mannose-1-phosphate guanylyltransferase: CLK_3277.
(4) GDP-mannose => GDP-4-dehydro-6-deoxy-D-mannose. Reaction R00888. No gene is listed for this step.
(5) GDP-4-dehydro-6-deoxy-D-mannose => GDP-4-amino-4,6-dideoxy-alpha-D-mannose. GDP-4-amino-4,6-dideoxy-alpha-D-mannose + 2-Oxoglutarate <=> GDP-4-dehydro-6-deoxy-D-mannose + L-Glutamate (R10460, EC 2.6.1.102). Catalysed by perosamine synthetase: CLK_2097.

[Reaction sequence 6 (genes listed for only part of it)]
(1) D-Glucose 1-phosphate => dTDP-glucose. dTTP + D-Glucose 1-phosphate <=> Diphosphate + dTDP-glucose (R02328, EC 2.7.7.24). Catalysed by glucose-1-phosphate thymidylyltransferase: CLK_1511.
(2) dTDP-glucose => dTDP-4-oxo-6-deoxy-D-glucose. dTDP-glucose <=> dTDP-4-oxo-6-deoxy-D-glucose + H2O (R06513, EC 4.2.1.46). Catalysed by dTDP-glucose 4,6-dehydratase: rfbB (CLK_1512).
(3) dTDP-4-oxo-6-deoxy-D-glucose => dTDP-4-dehydro-beta-L-rhamnose. Reaction R06514. No gene is listed for this step.
(4) dTDP-4-dehydro-beta-L-rhamnose => dTDP-L-rhamnose. Reaction R02777. No gene is listed for this step.

[Further reactions]
* 2,4-Bis(acetamido)-2,4,6-trideoxy-beta-L-altropyranose => Pseudaminic acid. 2,4-Bis(acetamido)-2,4,6-trideoxy-beta-L-altropyranose + Phosphoenolpyruvate + H2O <=> Pseudaminic acid + Orthophosphate (R09841, EC 2.5.1.97). Catalysed by pseudaminic acid synthase: CLK_2105.
* 2,4-Diacetamido-2,4,6-trideoxy-D-mannopyranose => N,N'-Diacetyllegionaminate. 2,4-Diacetamido-2,4,6-trideoxy-D-mannopyranose + Phosphoenolpyruvate + H2O <=> N,N'-Diacetyllegionaminate + Orthophosphate (R10304, EC 2.5.1.101). Catalysed by N,N'-diacetyllegionaminate synthase: CLK_2101.
* UDP-N-acetyl-alpha-D-glucosamine <=> UDP-N-acetyl-D-mannosamine (R00420, EC 5.1.3.14). Catalysed by UDP-N-acetylglucosamine 2-epimerase (non-hydrolysing): mnaA (CLK_3323).
* alpha-D-Glucose 6-phosphate <=> D-Fructose 6-phosphate (R13199, EC 5.3.1.9). Catalysed by glucose-6-phosphate isomerase: pgi (CLK_2695).
* UDP-L-arabinose <=> UDP-L-arabinofuranose (R09009, EC 5.4.99.9). Catalysed by UDP-galactopyranose mutase: glf.

The pathway described above: Biosynthesis of nucleotide sugars - Clostridium botulinum A3 Loch Maree
KEGG pathway cbl01250
Class: Pathway map

[Modules complete in this genome]
* UDP-Glc biosynthesis, Glc => UDP-Glc (M00549)
* UDP-GlcNAc biosynthesis, prokaryotes, Fru-6P => UDP-GlcNAc (M00909)
* UDP-MurNAc biosynthesis, Fru-6P => UDP-MurNAc (M00995)
* UDP-Galf biosynthesis, UDP-Glc => UDP-Galf (M01004)
